One subsystem of 585528.15 (emmamglass/Gardnerella_Pangenome), a genome-scale metabolic model of Gardnerella vaginalis ATCC 14018 = JCM 11026: 4 reactions and 5 genes.
The model file names no subsystems; reactions are grouped by the subsystem or pathway that their identifiers have in BiGG, VMH, KEGG or MetaCyc, so a group may be only a fragment of its pathway.
Identifiers like phr:C6569_00880 are KEGG genes, often of other species, which seem to stand in for this genome's matching genes.

- Vanillin + H2O + NAD <=> Vanillate + NADH + 2 H+ in the cytosol. vanillin:NAD oxidoreductase (EC 1.2.1.67), encoded by phr:C6569_00880 or pstg:E8M01_18255.
- Benzamide + H2O => NH3 + Benzoate in the cytosol. Acylamide aminohydrolase (EC 3.5.1.4), encoded by vei:Veis_0353 or lagg:B0E33_10030.
- Nitrobenzol + NADPH + H+ <=> Nitrosobenzene + H2O + NADP in the cytosol. nitrosobenzene:NADP+ oxidoreductase (EC 1.7.1.-), encoded by ag:AAK26512.
- NADPH + H+ + Nitrosobenzene <=> N-Hydroxyarylamine + NADP in the cytosol. hydroxylaminobenzene:NADP+ oxidoreductase (EC 1.7.1.-), encoded by ag:AAK26512.

Genes: phr:C6569_00880, pstg:E8M01_18255, vei:Veis_0353, lagg:B0E33_10030, ag:AAK26512

Subsystem: Aminobenzoate degradation